One subsystem of bin_007 (David-Lee86/min-com-choc), a genome-scale metabolic model of an organism or community that the file does not name: 5 reactions and 9 genes.

1. 5-Phosphoribosylamine:pyrophosphate phosphoribosyltransferase
   5-phospho-α-D-ribose 1-diphosphate + L-glutamine + H2O → 5-phospho-β-D-ribosylamine + diphosphate + L-glutamate  (cytosol)
   Genes: bin_007_contig14_365082_366779_+

2. 5-Phospho-D-ribosylamine:glycine ligase (ADP-forming)
   5-phospho-β-D-ribosylamine + ATP + glycine → H+ + ADP + phosphate + N1-(5-phospho-β-D-ribosyl)glycinamide  (cytosol)
   Genes: bin_007_contig5_286002_287189_-

3. 10-Formyltetrahydrofolate:5'-phosphoribosylglycinamide
   an N10-formyltetrahydrofolate + N1-(5-phospho-β-D-ribosyl)glycinamide → a tetrahydrofolate + N2-formyl-N1-(5-phospho-β-D-ribosyl)glycinamide + H+  (cytosol)
   Genes: (bin_007_contig27_28098_28271_+) or (bin_007_contig27_189172_190362_-) or (bin_007_contig27_28307_28768_+)

4. 5'-Phosphoribosylformylglycinamide:L-glutamine amido-ligase
   ATP + N2-formyl-N1-(5-phospho-β-D-ribosyl)glycinamide + L-glutamine + H2O → H+ + L-glutamate + ADP + phosphate + 2-(formamido)-N1-(5-phospho-β-D-ribosyl)acetamidine  (cytosol)
   Genes: (bin_007_contig14_81355_84621_+) or (bin_007_contig14_84542_84946_+) or (bin_007_contig14_84975_85205_+)

5. 2-(Formamido)-N1-(5-phosphoribosyl)acetamidine cyclo-ligase
   ATP + 2-(formamido)-N1-(5-phospho-β-D-ribosyl)acetamidine → H+ + ADP + phosphate + 5-amino-1-(5-phospho-β-D-ribosyl)imidazole  (cytosol)
   Genes: bin_007_contig27_27054_28091_+

Subsystem: 5-aminoimidazole ribonucleotide biosynthesis I